Lactobacillus salivarius strain CCuG2753OB (Tjmoutinho/Lactobacillus): Alanine, aspartate and glutamate metabolism
Organism: Ligilactobacillus salivarius
12 reactions and 15 genes.
The model file names no subsystems; reactions are grouped by the subsystem or pathway that their identifiers have in BiGG, VMH, KEGG or MetaCyc, so a group may be only a fragment of its pathway.

1. Succinate-semialdehyde:NADP+ oxidoreductase (rxn00509_c), EC 1.2.1.16, 1.2.1.79
   H2O + NADP + 4-Oxobutanoate → NADPH + Succinate + 2 H+  (cytosol)
   Genes: 1624__SBML_DOTBSBML_DOT__peg_._104

2. N-Acetyl-L-aspartate amidohydrolase (rxn00345_c), EC 3.5.1.15
   H2O + N-Acetyl-L-aspartate ⇌ Acetate + L-Aspartate  (cytosol)
   Genes: 1624__SBML_DOTBSBML_DOT__peg_._295

3. L-Aspartate:ammonia ligase (AMP-forming) (rxn00340_c), EC 6.3.1.1, 6.3.5.4
   ATP + NH3 + L-Aspartate → PPi + AMP + 2 H+ + L-Asparagine  (cytosol)
   Genes: 1624__SBML_DOTBSBML_DOT__peg_._1553

4. L-Asparagine amidohydrolase (rxn00342_c), EC 3.5.1.1, 3.5.1.38
   H2O + L-Asparagine → NH3 + L-Aspartate  (cytosol)
   Genes: 1624__SBML_DOTBSBML_DOT__peg_._125 or 1624__SBML_DOTBSBML_DOT__peg_._1726

5. L-Aspartate:2-oxoglutarate aminotransferase (rxn00260_c), EC 2.6.1.1
   2-Oxoglutarate + L-Aspartate ⇌ L-Glutamate + Oxaloacetate  (cytosol)
   Genes: 1624__SBML_DOTBSBML_DOT__peg_._1277 or 1624__SBML_DOTBSBML_DOT__peg_._283 or 1624__SBML_DOTBSBML_DOT__peg_._907

6. L-Glutamate:ammonia ligase (ADP-forming) (rxn00187_c), EC 6.3.1.2
   ATP + NH3 + L-Glutamate → ADP + Phosphate + L-Glutamine + H+  (cytosol)
   Genes: 1624__SBML_DOTBSBML_DOT__peg_._1147

7. L-Glutamate:NADP+ oxidoreductase (deaminating) (rxn00184_c), EC 1.4.1.3, 1.4.1.4
   H2O + NADP + L-Glutamate ⇌ NADPH + NH3 + 2-Oxoglutarate + H+  (cytosol)
   Genes: 1624__SBML_DOTBSBML_DOT__peg_._103

8. L-Citrulline:L-aspartate ligase (AMP-forming) (rxn01434_c), EC 6.3.4.5
   ATP + L-Aspartate + Citrulline ⇌ PPi + AMP + 2 H+ + L-Argininosuccinate  (cytosol)
   Genes: 1624__SBML_DOTBSBML_DOT__peg_._912

9. 2-(Nomega-L-arginino)succinate arginine-lyase (fumarate-forming) (rxn00802_c), EC 4.3.2.1
   L-Argininosuccinate ⇌ L-Arginine + Fumarate  (cytosol)
   Genes: 1624__SBML_DOTBSBML_DOT__peg_._911

10. Succinate-semialdehyde:NAD+ oxidoreductase (rxn00508_c), EC 1.2.1.16, 1.2.1.24
   H2O + NAD + 4-Oxobutanoate → NADH + Succinate + 2 H+  (cytosol)
   Genes: 1624__SBML_DOTBSBML_DOT__peg_._104

11. Carbon-dioxide:ammonia ligase (ADP-forming,carbamate-phosphorylating) (rxn00113_c), EC 6.3.4.16, 6.3.4.16-
   H2O + 2 ATP + CO2 + NH3 ⇌ 2 ADP + Phosphate + 3 H+ + Carbamoylphosphate  (cytosol)
   Genes: 1624__SBML_DOTBSBML_DOT__peg_._947

12. L-Alanine:NAD+ oxidoreductase (deaminating) (rxn00278_c), EC 1.4.1.1
   H2O + NAD + L-Alanine ⇌ NADH + NH3 + Pyruvate + H+  (cytosol)
   Genes: 1624__SBML_DOTBSBML_DOT__peg_._627 or 1624__SBML_DOTBSBML_DOT__peg_._628